One subsystem of AGORA2 Clostridioides difficile QCD 23m63, a genome-scale metabolic model of Clostridioides difficile QCD 23m63, version 2.01: 18 reactions and 7 genes.

- L-alanyl-L-aspartate + H2O <-> L-alanine + L-aspartate in the cytosol. Hydrolysis of L-alanyl-L-aspartate (EC 3.4.11.23), encoded by (QAE_RS0207925 or QAE_RS0200635) or QAE_RS0206365 or (QAE_RS0212850 or QAE_RS0211480 or QAE_RS0212230) or QAE_RS0203565.
- L-alanyl-L-glutamine + H2O <-> L-alanine + L-glutamine in the cytosol. Hydrolysis of L-alanyl-L-glutamine (EC 3.4.11.23), encoded by (QAE_RS0207925 or QAE_RS0200635) or QAE_RS0206365 or (QAE_RS0212230 or QAE_RS0212850 or QAE_RS0211480) or QAE_RS0203565.
- L-alanyl-L-glutamate + H2O <-> L-alanine + L-glutamate in the cytosol. Hydrolysis of L-alanyl-L-glutamate (EC 3.4.11.23), encoded by (QAE_RS0207925 or QAE_RS0200635) or QAE_RS0206365 or (QAE_RS0211480 or QAE_RS0212850 or QAE_RS0212230) or QAE_RS0203565.
- L-alanylglycine + H2O <-> L-alanine + Glycine in the cytosol. Hydrolysis of L-alanylglycine (EC 3.4.11.23), encoded by (QAE_RS0207925 or QAE_RS0200635) or QAE_RS0206365 or (QAE_RS0212850 or QAE_RS0211480 or QAE_RS0212230) or QAE_RS0203565.
- L-alanyl-L-histidine + H2O <-> L-alanine + L-histidine in the cytosol. Hydrolysis of L-alanyl-L-histidine (EC 3.4.11.23), encoded by (QAE_RS0207925 or QAE_RS0200635) or QAE_RS0206365 or (QAE_RS0212230 or QAE_RS0212850 or QAE_RS0211480) or QAE_RS0203565.
- L-alanyl-L-leucine + H2O <-> L-alanine + L-leucine in the cytosol. Hydrolysis of L-alanyl-L-leucine (EC 3.4.11.23), encoded by (QAE_RS0207925 or QAE_RS0200635) or QAE_RS0206365 or (QAE_RS0211480 or QAE_RS0212850 or QAE_RS0212230) or QAE_RS0203565.
- L-alanyl-L-threonine + H2O <-> L-alanine + L-threonine in the cytosol. Hydrolysis of L-alanyl-L-threonine (EC 3.4.11.23), encoded by (QAE_RS0200635 or QAE_RS0207925) or QAE_RS0206365 or (QAE_RS0211480 or QAE_RS0212850 or QAE_RS0212230) or QAE_RS0203565.
- H2O + L-methionyl-L-alanine <-> L-alanine + L-methionine in the cytosol. Hydrolysis of L-methionyl-L-alanine (EC 3.4.11.23), encoded by (QAE_RS0200635 or QAE_RS0207925) or QAE_RS0206365 or (QAE_RS0212230 or QAE_RS0211480 or QAE_RS0212850) or QAE_RS0203565.
- Glycyl-L-methionine + H2O <-> Glycine + L-methionine in the cytosol. Hydrolysis of Glycyl-L-methionine (EC 3.4.11.23), encoded by (QAE_RS0200635 or QAE_RS0207925) or QAE_RS0206365 or (QAE_RS0212230 or QAE_RS0211480 or QAE_RS0212850) or QAE_RS0203565.
- Glycyl-L-asparagine + H2O <-> L-asparagine + Glycine in the cytosol. Hydrolysis of Glycyl-L-asparagine (EC 3.4.11.23), encoded by (QAE_RS0200635 or QAE_RS0207925) or QAE_RS0206365 or (QAE_RS0211480 or QAE_RS0212850 or QAE_RS0212230) or QAE_RS0203565.
- Glycyl-L-aspartate + H2O <-> L-aspartate + Glycine in the cytosol. Hydrolysis of Glycyl-L-aspartate (EC 3.4.11.23), encoded by (QAE_RS0207925 or QAE_RS0200635) or QAE_RS0206365 or (QAE_RS0211480 or QAE_RS0212850 or QAE_RS0212230) or QAE_RS0203565.
- Glycyl-L-glutamine + H2O <-> L-glutamine + Glycine in the cytosol. Hydrolysis of Glycyl-L-glutamine (EC 3.4.11.23), encoded by (QAE_RS0200635 or QAE_RS0207925) or QAE_RS0206365 or (QAE_RS0212230 or QAE_RS0211480 or QAE_RS0212850) or QAE_RS0203565.
- Glycyl-L-glutamate + H2O <-> L-glutamate + Glycine in the cytosol. Hydrolysis of Glycyl-L-glutamate (EC 3.4.11.23), encoded by (QAE_RS0200635 or QAE_RS0207925) or QAE_RS0206365 or (QAE_RS0212230 or QAE_RS0212850 or QAE_RS0211480) or QAE_RS0203565.
- Glycylleucine + H2O <-> Glycine + L-leucine in the cytosol. Hydrolysis of Glycylleucine (EC 3.4.11.2), encoded by (QAE_RS0207925 or QAE_RS0200635) or QAE_RS0206365 or (QAE_RS0212230 or QAE_RS0212850 or QAE_RS0211480) or QAE_RS0203565.
- Glycylphenylalanine + H2O <-> Glycine + L-phenylalanine in the cytosol. Hydrolysis of Glycylphenylalanine (EC 3.4.11.2), encoded by (QAE_RS0207925 or QAE_RS0200635) or QAE_RS0206365 or (QAE_RS0212850 or QAE_RS0211480 or QAE_RS0212230) or QAE_RS0203565.
- Glycylproline + H2O <-> Glycine + L-proline in the cytosol. Hydrolysis of Prolylglycine (EC 3.4.13.18), encoded by (QAE_RS0207925 or QAE_RS0200635) or QAE_RS0206365 or (QAE_RS0212850 or QAE_RS0211480 or QAE_RS0212230) or QAE_RS0203565.
- Glycyl-L-tyrosine + H2O <-> Glycine + L-tyrosine in the cytosol. Hydrolysis of Glycyl-L-tyrosine (EC 3.4.11.23), encoded by (QAE_RS0200635 or QAE_RS0207925) or QAE_RS0206365 or (QAE_RS0211480 or QAE_RS0212850 or QAE_RS0212230) or QAE_RS0203565.
- Gly-Cys + H2O -> L-cysteine + Glycine in the cytosol. Gly-Cys aminopeptidase, encoded by (QAE_RS0207925 or QAE_RS0200635) or QAE_RS0206365 or (QAE_RS0211480 or QAE_RS0212850 or QAE_RS0212230) or QAE_RS0203565.

Genes: QAE_RS0207925, QAE_RS0200635, QAE_RS0206365, QAE_RS0212850, QAE_RS0211480, QAE_RS0212230, QAE_RS0203565

Subsystem: Peptide metabolism